A KEGG organism pathway
Organism: Ehrlichia chaffeensis Osceola (Prokaryotes > Bacteria > Alphaproteobacteria > Ehrlichia)
Derived from the reference map by orthology, which does not show that the pathway is active here.
Only part of this genome's gene assignments is listed here.

Reactions:
- Enzyme N6-(dihydrolipoyl)lysine => Enzyme N6-(lipoyl)lysine. Enzyme N6-(dihydrolipoyl)lysine + NAD+ <=> Enzyme N6-(lipoyl)lysine + NADH + H+ (R07618, EC 1.8.1.4). Catalysed by dihydrolipoyl dehydrogenase: ECHOSC_0451, ECHOSC_0890.
- Propanoyl-CoA => (S)-Methylmalonyl-CoA. ATP + Propanoyl-CoA + HCO3- <=> ADP + Orthophosphate + (S)-Methylmalonyl-CoA (R01859, EC 6.4.1.3). Catalysed by propionyl-CoA carboxylase alpha subunit: pccA (ECHOSC_0430); propionyl-CoA carboxylase beta subunit: ECHOSC_0531.

Name of this pathway: Valine, leucine and isoleucine degradation - Ehrlichia chaffeensis Osceola
KEGG pathway echs00280
Class: Metabolism > Amino acid metabolism
